Reactions with no subsystem in an organism or community that the file does not name
Subsystem of 2016_01_26_model (marichards/methanococcus), a genome-scale metabolic model of an organism or community that the file does not name. It holds 35 reactions and 27 genes.

1. R-Tartrate hydro-lyase (rxn00245[c0]), EC 4.2.1.32, 4.2.1.81
   Tartrate → H2O + Oxaloacetate  (cytosol)
   Genes: mmp1548 or mmp0130

2. Malonyl-CoA:pyruvate carboxyltransferase (rxn00258[c0]), EC 2.1.3.1
   Acetyl-CoA + Oxaloacetate → Pyruvate + Malonyl-CoA  (cytosol)

3. isochorismate:2-oxoglutarate:cyclodienyltransferase(decarboxylating, (rxn04675[c0]), EC 2.5.1.64, 4.1.1.71, 4.1.3.-
   CO2 + Pyruvate + SHCHC → H+ + 2-Oxoglutarate + Isochorismate  (cytosol)

4. dTDP-4-amino-4,6-dideoxy-D-glucose:2-oxoglutarate aminotransferase (rxn01999[c0]), EC 2.6.1.33
   2-Oxoglutarate + dTDP-4-amino-4,6-dideoxy-D-glucose ⇌ L-Glutamate + dTDP-4-oxo-6-deoxy-D-glucose  (cytosol)
   Genes: mmp0351

5. LL-2,6-diaminoheptanedioate:2-Oxoglutarate aminotransferase (rxn07741[c0]), EC 4.2.1.-
   H+ + H2O + L-Glutamate + tetrahydrodipicolinate ⇌ 2-Oxoglutarate + LL-2,6-Diaminopimelate  (cytosol)
   Genes: mmp1527

6. Citramalate_synthase (rxn05109[c0]), EC 2.3.3.-, 2.3.1.182
   Acetyl-CoA + H2O + Pyruvate → H+ + CoA + Citramalate  (cytosol)
   Genes: mmp1018

7. (R)-2-Methylmalate hydro-lyase (rxn02749[c0]), EC 4.2.1.35
   Citramalate ⇌ H2O + Citraconate  (cytosol)
   Genes: mmp1149

8. Isopropylmalate_isomerase (rxn02751[c0])
   2 H+ + H2O + Citraconate ⇌ H2 + D-erythro-3-Methylmalate  (cytosol)
   Genes: mmp1480

9. Methylmalate_dehydrogenase (rxn00735[c0]), EC 1.1.1.85
   NAD + H2 + D-erythro-3-Methylmalate ⇌ 2 H+ + CO2 + NADH + 2-Oxobutyrate  (cytosol)
   Genes: mmp0539

10. 2-aceto-2-hydroxybutanoate synthase (rxn08043[c0]), EC 4.1.3.18
   H+ + Pyruvate + 2-Oxobutyrate → CO2 + 2-Aceto-2-hydroxybutanoate  (cytosol)
   Genes: mmp0650 or mmp0651

11. ketol-acid reductoisomerase (2-Acetolactate) (rxn08764[c0]), EC 1.1.1.86
   H+ + NADPH + 2-Aceto-2-hydroxybutanoate ⇌ NADP + 2,3-Dihydroxy-3-methylvalerate  (cytosol)
   Genes: mmp0654

12. Carbon monoxide dehydrogenase (CODH)
   3 H+ + CO2 + Reducedferredoxin ⇌ H2O + Oxidizedferredoxin + 0.5 H2 + CO  (cytosol)
   Genes: mmp0979 and mmp0980 and mmp0981 and mmp0982 and mmp0983 and mmp0984 and mmp0985

13. Acetyl-CoA synthase (ACS), EC 6.2.1.1
   CoA + 5-Methyl-H4MPT + 0.5 H2 + CO ⇌ H+ + Acetyl-CoA + H4MPT  (cytosol)
   Genes: mmp0979 and mmp0980 and mmp0981 and mmp0982 and mmp0983 and mmp0984 and mmp0985

14. b-ketoacyl synthetase (n-C14:0) (rxn05744[c0]), EC 2.3.1.41
   17 H+ + Acetyl-CoA + 12 NADPH + 6 Malonyl-CoA → 6 CO2 + 7 CoA + 5 H2O + 12 NADP + Myristic acid  (cytosol)

15. fatty acid synthase (n-C16:0) (rxn09433[c0]), EC 2.3.1.85
   3 H+ + 2 NADPH + Myristic acid + Malonyl-CoA → CO2 + CoA + H2O + 2 NADP + Palmitate  (cytosol)

16. fatty acid synthase (n-C18:0) (rxn09429[c0]), EC 2.3.1.85
   3 H+ + 2 NADPH + Palmitate + Malonyl-CoA → CO2 + CoA + H2O + 2 NADP + ocdca  (cytosol)

17. acyl-[acyl-carrier-protein] synthetase  (n-C18:0) (rxn08019[c0]), EC 6.2.1.20
   H+ + ATP + ocdca + ACP → PPi + AMP + Octadecanoyl-ACP  (cytosol)

18. C180SN (rxn10954[c0])
   7 CO2 + 8 H2O + 16 NADP + 7 ACP + Octadecanoyl-ACP → 23 H+ + 16 NADPH + 7 Malonyl-acyl-carrierprotein- + Acetoacetyl-ACP  (cytosol)

19. beta-ketoacyl-ACP synthase (2) (rxn08766[c0]), EC 2.3.1.180
   CO2 + CoA + Acetoacetyl-ACP → H+ + Acetyl-CoA + Malonyl-acyl-carrierprotein-  (cytosol)
   Genes: mmp1211

20. Dihydromethanopterin reductase (rxn02430[c0]), EC 1.5.1.47
   H+ + NADPH + 7,8-Dihydromethanopterin ⇌ NADP + H4MPT  (cytosol)

21. (S)-Malate:NADP+ oxidoreductase (rxn00249[c0]), EC 1.1.1.82
   H+ + NADPH + Oxaloacetate → NADP + L-Malate  (cytosol)
   Genes: mmp0645

22. 2-Oxo-4-methyl-3-carboxypentanoate decarboxylation (rxn01208[c0])
   H+ + 2-isopropyl-3-oxosuccinate → CO2 + 4MOP  (cytosol)

23. Hexaprenyl-pyrophosphate-synthase (rxn13477[c0]), EC 2.5.1.83
   3 PPi + all-trans-Hexaprenyl diphosphate → 3 Isopentenyldiphosphate + Farnesyldiphosphate  (cytosol)

24. (S)-3-methyl-2-oxopentanoate:NAD+ 2-oxidoreductase (rxn02269[c0]), EC 1.2.1.25
   CoA + NAD + 3MOP → CO2 + NADH + 2-Methylbutyryl-CoA  (cytosol)
   Genes: mmp1259

25. ATP:nucleoside-phosphate phosphotransferase (rxn00119[c0]), EC 2.7.4.4, 2.7.4.14, 2.7.4.22, 2.7.4.-
   ATP + UMP → ADP + UDP  (cytosol)
   Genes: mmp0385

26. 5'-Inosinate phosphoribohydrolase (rxn00833[c0]), EC 3.2.2.12
   ribose-5-phosphate + HYXN → H2O + IMP  (cytosol)

27. 2,3-diketo-5-methylthio-1-phosphopentane degradation reaction (rxn08349[c0])
   3 H2O + 2 NAD + 2,3-diketo5-methylthio-1-phosphopentane → 5 H+ + Phosphate + Formate + 2 NADH + 4-methylthio 2-oxobutyrate  (cytosol)

28. rxn05023 (rxn05023[c0]), EC 3.1.2.-
   H2O + 1,4-Dihydroxy-2-naphthoyl-CoA → H+ + CoA + 1-4-Dihydroxy-2-naphthoate  (cytosol)

29. L-Serine hydro-lyase (adding homocysteine) (rxn05909[c0]), EC 4.2.1.22
   H2S + L-Serine → H2O + L-Cysteine  (cytosol)

30. Thiol:fumarate reductase (Tfr)
   Fumarate + CoM + HTP → Succinate + CoM-S-S-CoB  (cytosol)
   Genes: mmp1277 and mmp1067

31. F420:NADP oxidoreductase (FNO)
   NADP + Reduced coenzyme F420 ⇌ H+ + NADPH + Coenzyme F420  (cytosol)
   Genes: mmp1550

32. UDP-N-acetyl-D-mannosamine:NAD+ 1-oxidoreductase (rxn02377[c0]), EC 1.1.1.-
   H2O + 2 NAD + UDP-N-acetyl-D-mannosamine ⇌ 3 H+ + 2 NADH + UDP-N-acetyl-D-mannosaminouronate  (cytosol)
   Genes: mmp0706

33. Pyruvaldehyde:NAD+ oxidoreductase (rxn00149[c0]), EC 1.2.1.22, 1.2.1.23
   H2O + NAD + 2-Oxopropanal → 2 H+ + NADH + Pyruvate  (cytosol)

34. Pyruvaldehyde:NADP+ oxidoreductase (rxn00150[c0]), EC 1.2.1.49
   H2O + NADP + 2-Oxopropanal → 2 H+ + NADPH + Pyruvate  (cytosol)

35. dCMP aminohydrolase (rxn01217[c0]), EC 3.5.4.12
   H+ + H2O + dCMP → NH3 + dUMP  (cytosol)
   Genes: mmp1426

Genes: mmp1548, mmp0130, mmp0351, mmp1211, mmp1259, mmp0385, mmp1527, mmp1018, mmp1149, mmp1480, mmp0539, mmp0650, mmp0651, mmp0654, mmp0645, mmp1277, mmp1067, mmp0979, mmp0980, mmp0981, mmp0982, mmp0983, mmp0984, mmp0985, mmp1550, mmp0706, mmp1426